Gut microbiome atlas model msp_0482: Valine, leucine and isoleucine biosynthesis
Organism: Mitsuokella multacida (metagenomic species pangenome msp_0482)
12 reactions.
The model file names no subsystems; reactions are grouped by the subsystem or pathway that their identifiers have in BiGG, VMH, KEGG or MetaCyc, so a group may be only a fragment of its pathway.

- NADH + CO2 + 2-Oxobutyrate <-> NAD + D-erythro-3-Methylmalate in the cytosol. rxn00735 (EC 1.1.1.85), no gene assigned.
- H2O + Citraconate <-> D-erythro-3-Methylmalate in the cytosol. rxn02751, no gene assigned.
- H2O + Acetyl-CoA + 3-Methyl-2-oxobutanoate -> CoA + H+ + 2-Isopropylmalate in the cytosol. 3-Carboxy-3-hydroxy-4-methylpentanoate 3-methyl-2-oxobutanoate-lyase (EC 2.3.3.13, 4.1.3.12), no gene assigned.
- 2-Isopropylmalate <-> H2O + 2-Isopropylmaleate in the cytosol. 2-Isopropylmalate hydro-lyase (EC 4.2.1.33), no gene assigned.
- 3-Isopropylmalate <-> H2O + 2-Isopropylmaleate in the cytosol. 3-Isopropylmalate hydro-lyase (EC 4.2.1.33), no gene assigned.
- D-Citramalate <-> H2O + Citraconate in the cytosol. (R)-2-Methylmalate hydro-lyase (EC 4.2.1.35), no gene assigned.
- NAD + 3-Isopropylmalate <-> NADH + H+ + 2-isopropyl-3-oxosuccinate in the cytosol. 3-Isopropylmalate:NAD+ oxidoreductase (EC 1.1.1.85), no gene assigned.
- NADPH + H+ + 2-Oxo-3-hydroxyisovalerate -> NADP + 2,3-Dihydroxy-isovalerate in the cytosol. (R)-2,3-Dihydroxy-3-methylbutanoate:NADP+ oxidoreductase (EC 1.1.1.86), no gene assigned.
- Pyruvate + H+ + 2-Oxobutyrate -> CO2 + 2-Aceto-2-hydroxybutanoate in the cytosol. 2-aceto-2-hydroxybutanoate synthase (EC 4.1.3.18), no gene assigned.
- 2-Aceto-2-hydroxybutanoate <-> (R)-3-Hydroxy-3-methyl-2-oxopentanoate in the cytosol. (S)-2-Aceto-2-hydroxybutanoate:NADP+ oxidoreductase (isomerizing) (EC 1.1.1.86, 5.4.99.3), no gene assigned.
- NADPH + H+ + (R)-3-Hydroxy-3-methyl-2-oxopentanoate -> NADP + 2,3-Dihydroxy-3-methylvalerate in the cytosol. (R)-2,3-Dihydroxy-3-methylpentanoate:NADP+ oxidoreductase (EC 1.1.1.86), no gene assigned.
- 2,3-Dihydroxy-3-methylvalerate -> H2O + 3MOP in the cytosol. (R)-2,3-Dihydroxy-3-methylpentanoate hydro-lyase (EC 4.2.1.9), no gene assigned.